Biosynthesis of type II polyketide products in Thermosediminibacter oceani (strain ATCC BAA-1034 / DSM 16646 / JW/IW-1228P)
Subsystem of Path2Models BMID000000141425, a genome-scale metabolic model of Thermosediminibacter oceani (strain ATCC BAA-1034 / DSM 16646 / JW/IW-1228P). It holds 1 reaction and 3 genes.
The model assigns no subsystems; reactions are grouped by the KEGG pathway of their KEGG reaction, so a group may be only a fragment of its pathway. Arrows are two-way because the pipeline did not curate directions.

1. FMNH2:NAD+ oxidoreductase, EC 1.5.1.-, 1.5.1.29, 1.5.1.39, 1.5.1.41, 1.5.1.42
   2 H(+) + NADH(2-) + flavin mononucleotide <=> FMNH2 + NAD(+)  (intracellular)
   Genes: MetaCyc_GHIS_266_MONOMER or MetaCyc_GHIS_1146_MONOMER or MetaCyc_GHIS_1581_MONOMER

Genes: MetaCyc_GHIS_266_MONOMER, MetaCyc_GHIS_1146_MONOMER, MetaCyc_GHIS_1581_MONOMER